One subsystem of Lactobacillus parabuchneri strain FAM21835 (Tjmoutinho/Lactobacillus), a genome-scale metabolic model of Lentilactobacillus parabuchneri: 12 reactions and 17 genes.
The model file names no subsystems; reactions are grouped by the subsystem or pathway that their identifiers have in BiGG, VMH, KEGG or MetaCyc, so a group may be only a fragment of its pathway.

1. (R)-Lactate:ferricytochrome-c 2-oxidoreductase, EC 1.1.2.4
   2 Cytochrome c3+ + D-Lactate <-> Pyruvate + 2 H+ + 2 Cytochrome c2+  (cytosol)
   Genes: 152331_._24_._peg_._1280 or 152331_._24_._peg_._2328 or 152331_._24_._peg_._603

2. Pyruvate:oxygen 2-oxidoreductase (phosphorylating), EC 1.2.3.3
   O2 + Phosphate + Pyruvate + H+ -> CO2 + H2O2 + Acetylphosphate  (cytosol)
   Genes: 152331_._24_._peg_._43 or 152331_._24_._peg_._704

3. diphosphate:acetate phosphotransferase, EC 2.7.2.12
   PPi + Acetate <-> Phosphate + Acetylphosphate  (cytosol)
   Genes: 152331_._24_._peg_._409 or 152331_._24_._peg_._565

4. (R)-Lactate:NAD+ oxidoreductase, EC 1.1.1.28
   NAD + D-Lactate <-> NADH + Pyruvate + H+  (cytosol)
   Genes: (152331_._24_._peg_._1280 or 152331_._24_._peg_._2328 or 152331_._24_._peg_._603) or (152331_._24_._peg_._1280 or 152331_._24_._peg_._2328 or 152331_._24_._peg_._603)

5. (S)-Lactate:ferricytochrome-c 2-oxidoreductase, EC 1.1.2.3
   2 Cytochrome c3+ + L-Lactate <-> Pyruvate + 2 H+ + 2 Cytochrome c2+  (cytosol)
   Genes: 152331_._24_._peg_._1724 or 152331_._24_._peg_._608 or 152331_._24_._peg_._612

6. ATP:pyruvate,phosphate phosphotransferase, EC 2.7.9.1
   ATP + Phosphate + Pyruvate <-> PPi + AMP + Phosphoenolpyruvate + 2 H+  (cytosol)
   Genes: 152331_._24_._peg_._1424

7. phosphate:oxaloacetate carboxy-lyase (adding phosphate;phosphoenolpyruvate-forming), EC 4.1.1.31
   Phosphate + Oxaloacetate + H+ <-> H2O + CO2 + Phosphoenolpyruvate  (cytosol)
   Genes: 152331_._24_._peg_._57

8. oxaloacetate carboxy-lyase (pyruvate-forming), EC 1.1.1.38, 1.1.1.40, 4.1.1.112
   Oxaloacetate + H+ -> CO2 + Pyruvate  (cytosol)
   Genes: 152331_._24_._peg_._2226

9. (S)-lactaldehyde:NAD+ oxidoreductase, EC 1.2.1.-, 1.2.1.21, 1.2.1.22
   H2O + NAD + L-Lactaldehyde <-> NADH + 2 H+ + L-Lactate  (cytosol)
   Genes: 152331_._24_._peg_._67

10. (S)-lactate acetaldehyde-lyase (formate-forming), EC 4.1.2.36
   L-Lactate <-> Formate + Acetaldehyde  (cytosol)
   Genes: 152331_._24_._peg_._1619

11. (S)-malate:NAD+ oxidoreductase (decarboxylating), EC 1.1.1.38, 1.1.1.39
   NAD + L-Malate -> NADH + CO2 + Pyruvate  (cytosol)
   Genes: 152331_._24_._peg_._1281

12. (R)-S-Lactoylglutathione methylglyoxal-lyase (isomerizing), EC 4.4.1.5
   (R)-S-Lactoylglutathione <-> GSH + 2-Oxopropanal  (cytosol)
   Genes: 152331_._24_._peg_._1247

Genes: 152331_._24_._peg_._43, 152331_._24_._peg_._704, 152331_._24_._peg_._1280, 152331_._24_._peg_._2328, 152331_._24_._peg_._603, 152331_._24_._peg_._57, 152331_._24_._peg_._2226, 152331_._24_._peg_._1724, 152331_._24_._peg_._608, 152331_._24_._peg_._612, 152331_._24_._peg_._67, 152331_._24_._peg_._1424, 152331_._24_._peg_._1281, 152331_._24_._peg_._409, 152331_._24_._peg_._565, 152331_._24_._peg_._1619, 152331_._24_._peg_._1247

Subsystem: Pyruvate metabolism